One subsystem of Model Exported from COBRA Toolbox (emilpaulitz/PCM), a genome-scale metabolic model of an organism or community that the file does not name: 7 reactions and 15 genes.

- Adenosine 5-triphosphate + Aspartate -> Adenosine 5-diphosphate + Aspartyl-4-phosphate in the chloroplast. ATP:L-aspartate 4-phosphotransferase (EC 2.7.2.4), encoded by H0E87_005605 or H0E87_022540 or H0E87_024858 or H0E87_030600 or lcl_JACEGQ020000002.1_prot_KAH8517749.1_2819 or lcl_JACEGQ020000002.1_prot_KAH8517750.1_2820 or lcl_JACEGQ020000013.1_prot_KAH8490052.1_1115 or lcl_JACEGQ020000014.1_prot_KAH8489396.1_1615 or lcl_JACEGQ020000014.1_prot_KAH8489397.1_1616 or lcl_JACEGQ020000019.1_prot_KAH8480401.1_497.
- Nicotinamide adenine dinucleotide phosphate + Orthophosphate + Aspartate 4-semialdehyde <-> Nicotinamide adenine dinucleotide phosphate - reduced + H+, proton + Aspartyl-4-phosphate in the chloroplast. L-Aspartate-4-semialdehyde:NADP+ oxidoreductase (phosphorylating) (EC 1.2.1.11), encoded by H0E87_015708.
- Nicotinamide adenine dinucleotide + Homoserine <-> Nicotinamide adenine dinucleotide - reduced + H+, proton + Aspartate 4-semialdehyde in the chloroplast. L-Homoserine:NAD+ oxidoreductase (EC 1.1.1.3), encoded by H0E87_030600 or lcl_JACEGQ020000013.1_prot_KAH8490052.1_1115 or lcl_JACEGQ020000019.1_prot_KAH8480401.1_497.
- Nicotinamide adenine dinucleotide phosphate + Homoserine <-> Nicotinamide adenine dinucleotide phosphate - reduced + H+, proton + Aspartate 4-semialdehyde in the chloroplast. L-homoserine:NADP+ oxidoreductase (EC 1.1.1.3), encoded by H0E87_030600 or lcl_JACEGQ020000013.1_prot_KAH8490052.1_1115 or lcl_JACEGQ020000019.1_prot_KAH8480401.1_497.
- H2O, water + Nicotinamide adenine dinucleotide phosphate + 2,3,4,5-Tetrahydrodipicolinate <-> Nicotinamide adenine dinucleotide phosphate - reduced + H+, proton + (2S,4S)-4-Hydroxy-2,3,4,5-tetrahydrodipicolinate in the chloroplast. 2,3,4,5-tetrahydrodipicolinate:NADP+ 4-oxidoreductase (EC 1.17.1.8), no gene assigned.
- alpha-Ketoglutarate, 2-Oxoglutarate + Diaminopimelate <-> H2O, water + Glutamate + H+, proton + 2,3,4,5-Tetrahydrodipicolinate in the chloroplast. LL-2,6-diaminoheptanedioate:2-oxoglutarate aminotransferase (EC 2.6.1.83), encoded by lcl_JACEGQ020000009.1_prot_KAH8498642.1_955.
- Diaminopimelate <-> meso-Diaminopimelate in the chloroplast. LL-2,6-Diaminoheptanedioate 2-epimerase (EC 5.1.1.7), encoded by H0E87_012964 or H0E87_026388 or H0E87_026579.

Subsystem: Lysine biosynthesis